A KEGG organism pathway
Organism: Serratia sp. UGAL515B_01 (Prokaryotes > Bacteria > Enterobacteria > Serratia)
Genes are placed on KEGG's reference pathway by orthology. The organism may not use every step.
Only part of this genome's gene assignments is listed here.

Reaction sequence 1 (genes listed for only part of it)
Step 1: GTP => (8S)-3',8-Cyclo-7,8-dihydroguanosine 5'-triphosphate. GTP + S-Adenosyl-L-methionine + Reduced acceptor <=> (8S)-3',8-Cyclo-7,8-dihydroguanosine 5'-triphosphate + 5'-Deoxyadenosine + L-Methionine + Acceptor (R09394, EC 4.1.99.22). Catalysed by GTP 3',8-cyclase: moaA (OK023_04825).
Step 2: (8S)-3',8-Cyclo-7,8-dihydroguanosine 5'-triphosphate => Precursor Z. (8S)-3',8-Cyclo-7,8-dihydroguanosine 5'-triphosphate + H2O <=> Precursor Z + Diphosphate (R11372, EC 4.6.1.17). Catalysed by cyclic pyranopterin monophosphate synthase: moaC (OK023_04835).
Step 3: Precursor Z => Molybdopterin. Precursor Z + 2 Thiocarboxy-[sulfur-carrier protein] <=> Molybdopterin + 2 Sulfur-carrier protein (R09395, EC 2.8.1.12). Catalysed by molybdopterin synthase catalytic subunit: moaE (OK023_04845).
Step 4: Molybdopterin => Adenylated molybdopterin. Reaction R09726.
Step 5: Adenylated molybdopterin => Molybdoenzyme molybdenum cofactor. Reaction R09735.

Further reactions
  7,8-Dihydroneopterin => 6-(Hydroxymethyl)-7,8-dihydropterin. 7,8-Dihydroneopterin <=> Glycolaldehyde + 6-(Hydroxymethyl)-7,8-dihydropterin (R03504, EC 4.1.2.25). Catalysed by 7,8-dihydroneopterin aldolase/epimerase/oxygenase: folB (OK023_14895).
  6-(Hydroxymethyl)-7,8-dihydropterin => 6-Hydroxymethyl-7,8-dihydropterin diphosphate. ATP + 6-(Hydroxymethyl)-7,8-dihydropterin <=> AMP + 6-Hydroxymethyl-7,8-dihydropterin diphosphate (R03503, EC 2.7.6.3). Catalysed by 2-amino-4-hydroxy-6-hydroxymethyldihydropteridine diphosphokinase: folK (OK023_04195).
  6-(Hydroxymethyl)-7,8-dihydropterin => Dihydropteroate. 6-(Hydroxymethyl)-7,8-dihydropterin + 4-Aminobenzoate <=> Dihydropteroate + H2O (R03066, EC 2.5.1.15). Catalysed by dihydropteroate synthase: folP (OK023_00955).
  6-Hydroxymethyl-7,8-dihydropterin diphosphate => Dihydropteroate. 6-Hydroxymethyl-7,8-dihydropterin diphosphate + 4-Aminobenzoate <=> Diphosphate + Dihydropteroate (R03067, EC 2.5.1.15). Catalysed by dihydropteroate synthase: folP.
  Dihydrofolate <=> Tetrahydrofolate. Tetrahydrofolate + NAD+ <=> Dihydrofolate + NADH + H+ (R00936, EC 1.5.1.3). Catalysed by dihydrofolate reductase: folA (OK023_02745); dihydromonapterin reductase / dihydrofolate reductase: folM (OK023_08515).
  Dihydrofolate <=> Tetrahydrofolate. Tetrahydrofolate + NADP+ <=> Dihydrofolate + NADPH + H+ (R00939, EC 1.5.1.3). Catalysed by dihydrofolate reductase: folA; dihydromonapterin reductase / dihydrofolate reductase: folM.
  GTP => 2,5-Diamino-6-(5-phospho-D-ribosylamino)pyrimidin-4(3H)-one. GTP + 4 H2O <=> Formate + 2,5-Diamino-6-(5-phospho-D-ribosylamino)pyrimidin-4(3H)-one + 2 Orthophosphate (R00425, EC 3.5.4.25). Catalysed by GTP cyclohydrolase II: ribA (OK023_08790).
  7,8-Dihydroneopterin 3'-triphosphate => 6-Carboxy-5,6,7,8-tetrahydropterin. 7,8-Dihydroneopterin 3'-triphosphate + H2O <=> 6-Carboxy-5,6,7,8-tetrahydropterin + Acetaldehyde + Triphosphate (R09959, EC 4.1.2.50). Catalysed by 6-pyruvoyltetrahydropterin/6-carboxytetrahydropterin synthase: queD (OK023_13930).
  6-Carboxy-5,6,7,8-tetrahydropterin => 7-Carboxy-7-carbaguanine. 6-Carboxy-5,6,7,8-tetrahydropterin <=> 7-Carboxy-7-carbaguanine + Ammonia (R10002, EC 4.3.99.3). Catalysed by 7-carboxy-7-deazaguanine synthase: queE (OK023_13935).
  7-Carboxy-7-carbaguanine => 7-Cyano-7-carbaguanine. 2 ATP + Ammonia + 7-Carboxy-7-carbaguanine <=> 2 AMP + 2 Diphosphate + 7-Cyano-7-carbaguanine (R09978, EC 6.3.4.20). Catalysed by 7-cyano-7-deazaguanine synthase: queC (OK023_13195).
  7,8-Dihydroneopterin 3'-triphosphate => 6-Pyruvoyltetrahydropterin. 7,8-Dihydroneopterin 3'-triphosphate <=> 6-Pyruvoyltetrahydropterin + Triphosphate (R04286, EC 4.2.3.12). Catalysed by 6-pyruvoyltetrahydropterin/6-carboxytetrahydropterin synthase: queD.
  7,8-Dihydroneopterin 3'-triphosphate <=> 7,8-Dihydromonapterin 3'-triphosphate (R11082, EC 5.1.99.7). Catalysed by D-erythro-7,8-dihydroneopterin triphosphate epimerase: folX (OK023_10260).
  7,8-Dihydroneopterin => 7,8-Dihydroxanthopterin. 7,8-Dihydroneopterin + Oxygen <=> 7,8-Dihydroxanthopterin + Formate + Glycolaldehyde (R11037, EC 1.13.11.81). Catalysed by 7,8-dihydroneopterin aldolase/epimerase/oxygenase: folB.
  7,8-Dihydroneopterin <=> 7,8-Dihydromonapterin (R11073, EC 5.1.99.8). Catalysed by 7,8-dihydroneopterin aldolase/epimerase/oxygenase: folB.
  7,8-Dihydromonapterin => 5,6,7,8-Tetrahydromonapterin. 5,6,7,8-Tetrahydromonapterin + NADP+ <=> 7,8-Dihydromonapterin + NADPH + H+ (R11019, EC 1.5.1.50). Catalysed by dihydromonapterin reductase / dihydrofolate reductase: folM.
  Dihydrofolate <=> Folate. Dihydrofolate + NAD+ <=> Folate + NADH + H+ (R02235, EC 1.5.1.3). Catalysed by dihydrofolate reductase: folA.
  Folate => Tetrahydrofolate. Tetrahydrofolate + 2 NAD+ <=> Folate + 2 NADH + 2 H+ (R00937, EC 1.5.1.3). Catalysed by dihydrofolate reductase: folA.
  Folate => Tetrahydrofolate. Tetrahydrofolate + 2 NADP+ <=> Folate + 2 NADPH + 2 H+ (R00940, EC 1.5.1.3). Catalysed by dihydrofolate reductase: folA.
  Dihydrofolate <=> Folate. Dihydrofolate + NADP+ <=> Folate + NADPH + H+ (R02236, EC 1.5.1.3). Catalysed by dihydrofolate reductase: folA.
  7,8-Dihydrobiopterin => Tetrahydrobiopterin. Tetrahydrobiopterin + NADP+ <=> 7,8-Dihydrobiopterin + NADPH + H+ (R11765, EC 1.5.1.3). Catalysed by dihydrofolate reductase: folA.
  Molybdoenzyme molybdenum cofactor => Cytidylyl molybdenum cofactor. Molybdoenzyme molybdenum cofactor + CTP <=> Cytidylyl molybdenum cofactor + Diphosphate (R11582, EC 2.7.7.76). Catalysed by molybdenum cofactor cytidylyltransferase: OK023_04060.
  Chorismate => 4-Amino-4-deoxychorismate. Chorismate + L-Glutamine <=> 4-Amino-4-deoxychorismate + L-Glutamate (R01716, EC 2.6.1.85). Catalysed by para-aminobenzoate synthetase component I: pabB (OK023_06625).
  4-Amino-4-deoxychorismate => 4-Aminobenzoate. 4-Amino-4-deoxychorismate <=> 4-Aminobenzoate + Pyruvate (R05553, EC 4.1.3.38). Catalysed by 4-amino-4-deoxychorismate lyase: pabC (OK023_06810).

Name of this pathway: Folate biosynthesis - Serratia sp. UGAL515B_01
KEGG pathway seru00790
Class: Metabolism > Metabolism of cofactors and vitamins

Modules complete in this genome
  PreQ1 biosynthesis, GTP => 7-Aminomethyl-7-deazaguanine (M00988)
